One subsystem of AGORA2 Paenibacillus sp HW567, a genome-scale metabolic model of Paenibacillus sp HW567, version 2.01: 10 reactions and 11 genes.
Reactions are grouped by the subsystem they have in other AGORA2 strains.

reaction | equation | compartment | EC | gene rule | PMID
glutamate-1-semialdehyde aminotransferase | L-Glutamate 1-semialdehyde <=> 5-Amino-4-oxopentanoate | cytoplasm | 5.4.3.8 | B212_RS0123905 or B212_RS0103410 or B212_RS0101980 | -
Porphobilinogen Synthase | 2 5-Amino-4-oxopentanoate => 2 H2O + H+ + Porphobilinogen | cytoplasm | 4.2.1.24 | B212_RS0103405 | -
Hydroxymethylbilane Synthase | H2O + 4 Porphobilinogen => Hydroxymethylbilane + 4 Ammonium | cytoplasm | 2.5.1.61, 4.3.1.8 | B212_RS0103395 | -
Uroporphyrinogen-Iii Synthase | Hydroxymethylbilane => H2O + Uroporphyrinogen III | cytoplasm | 4.2.1.75 | B212_RS0103400 | -
Uroporphyrinogen Decarboxylase (Uroporphyrinogen Iii) | 4 H+ + Uroporphyrinogen III => 4 CO2 + Coproporphyrinogen III | cytoplasm | 4.1.1.37 | B212_RS0115645 | -
Coproporphyrinogen Oxidase (O2 Required) | Coproporphyrinogen III + 2 H+ + O2 => 2 CO2 + 2 H2O + Protoporphyrinogen IX | cytoplasm | 1.3.3.3 | B212_RS0104335 | -
protoporphyrin hydrolase | 3 O2 + 2 Protoporphyrinogen IX => 6 H2O + 2 Protoporphyrin | cytoplasm | 1.3.3.4 | B212_RS0115635 | -
Ferrochelatase, Cytosol | Fe2+ + Protoporphyrin => 2 H+ + Protoheme | cytoplasm | - | B212_RS0115640 | -
Heme O synthase | Farnesyl diphosphate + H2O + Protoheme => Heme O + Diphosphate | cytoplasm | 2.5.1.- | B212_RS0102205 | -
uroporphyrinogen decarboxylase (uroporphyrinogen I) | UroporphyrinogenI + 4 H+ => 4 CO2 + Coproporphyrinogen I | cytoplasm | 4.1.1.37 | B212_RS0115645 | -

Genes: B212_RS0104335, B212_RS0115640, B212_RS0123905, B212_RS0103410, B212_RS0101980, B212_RS0102205, B212_RS0103395, B212_RS0103405, B212_RS0115635, B212_RS0103400, B212_RS0115645

Subsystem: Heme synthesis